Cardiolipin Biosynthesis CL(16:0/22:6(4Z,7Z,10Z,13Z,16Z,19Z)/16:1(9Z)/16:1(9Z)) (SMP0027453, PW028330)

Organism: Homo sapiens
Category: Metabolic

Description
Cardiolipin (CL) is an important component of the inner mitochondrial membrane where it constitutes about 20% of the total lipid composition. It is essential for the optimal function of numerous enzymes that are involved in mitochondrial energy metabolism. (Wikipedia) Cardiolipin biosynthesis occurs mainly in the mitochondria, but there also exists an alternative synthesis route for CDP-diacylglycerol that takes place in the endoplasmic reticulum. This second route may supplement this pathway. All membrane-localized enzymes are coloured dark green in the image. First, dihydroxyacetone phosphate (or glycerone phosphate) from glycolysis is used by the cytosolic enzyme glycerol-3-phosphate dehydrogenase [NAD(+)] to synthesize sn-glycerol 3-phosphate. Second, the mitochondrial outer membrane enzyme glycerol-3-phosphate acyltransferase esterifies an acyl-group to the sn-1 position of sn-glycerol 3-phosphate to form 1-acyl-sn-glycerol 3-phosphate (lysophosphatidic acid or LPA). Third, the enzyme 1-acyl-sn-glycerol-3-phosphate acyltransferase converts LPA into phosphatidic acid (PA or 1,2-diacyl-sn-glycerol 3-phosphate) by esterifying an acyl-group to the sn-2 position of the glycerol backbone. PA is then transferred to the inner mitochondrial membrane to continue cardiolipin synthesis. Fourth, magnesium-dependent phosphatidate cytidylyltransferase catalyzes the conversion of PA into CDP-diacylglycerol. Fifth, CDP-diacylglycerol--glycerol-3-phosphate 3-phosphatidyltransferase synthesizes phosphatidylglycerophosphate (PGP). Sixth, phosphatidylglycerophosphatase and protein-tyrosine phosphatase dephosphorylates PGP to form phosphatidylglycerol (PG). Last, cardiolipin synthase catalyzes the synthesis of cardiolipin by transferring a phosphatidyl group from a second CDP-diacylglycerol to PG. It requires a divalent metal cation cofactor.

Proteins
Phosphatidate cytidylyltransferase 2 (CDS2, O95674); Cardiolipin synthase (CRLS1, Q9UJA2); CDP-diacylglycerol--glycerol-3-phosphate 3-phosphatidyltransferase, mitochondrial (PGS1, Q32NB8); Glycerol-3-phosphate acyltransferase 1, mitochondrial (GPAM, Q9HCL2); Glycerol-3-phosphate dehydrogenase [NAD(+)], cytoplasmic (GPD1, P21695); Phosphatidylglycerophosphatase and protein-tyrosine phosphatase 1 (PTPMT1, Q8WUK0); 1-acyl-sn-glycerol-3-phosphate acyltransferase epsilon (AGPAT5, Q9NUQ2)

Metabolites
CDP-DG(16:0/22:6(4Z,7Z,10Z,13Z,16Z,19Z)); CDP-DG(16:1(9Z)/16:1(9Z)); CL(16:0/22:6(4Z,7Z,10Z,13Z,16Z,19Z)/16:1(9Z)/16:1(9Z)); Coenzyme A; Cytidine monophosphate; Cytidine triphosphate; Dihydroxyacetone phosphate; Docosahexaenoyl-CoA; Glycerol 3-phosphate; Hydrogen Ion; LPA(16:0/0:0); NAD; NADH; PA(16:0/22:6(4Z,7Z,10Z,13Z,16Z,19Z)); PG(16:0/22:6(4Z,7Z,10Z,13Z,16Z,19Z)); PGP(16:0/22:6(4Z,7Z,10Z,13Z,16Z,19Z)); Palmityl-CoA; Phosphate; Pyrophosphate; Water

Reactions
1. NADH + Dihydroxyacetone phosphate + Hydrogen Ion => NAD + Glycerol 3-phosphate; catalyst: Glycerol-3-phosphate dehydrogenase [NAD(+)], cytoplasmic (GPD1)
2. Palmityl-CoA + Glycerol 3-phosphate => Coenzyme A + LPA(16:0/0:0); catalyst: Glycerol-3-phosphate acyltransferase 1, mitochondrial (GPAM)
3. Docosahexaenoyl-CoA + LPA(16:0/0:0) => Coenzyme A + PA(16:0/22:6(4Z,7Z,10Z,13Z,16Z,19Z)); catalyst: 1-acyl-sn-glycerol-3-phosphate acyltransferase epsilon (AGPAT5)
4. Cytidine triphosphate + PA(16:0/22:6(4Z,7Z,10Z,13Z,16Z,19Z)) => CDP-DG(16:0/22:6(4Z,7Z,10Z,13Z,16Z,19Z)) + Pyrophosphate; catalyst: Phosphatidate cytidylyltransferase 2 (CDS2); EC 2.7.7.41
5. CDP-DG(16:0/22:6(4Z,7Z,10Z,13Z,16Z,19Z)) + Glycerol 3-phosphate => Cytidine monophosphate + PGP(16:0/22:6(4Z,7Z,10Z,13Z,16Z,19Z)); catalyst: CDP-diacylglycerol--glycerol-3-phosphate 3-phosphatidyltransferase, mitochondrial (PGS1); EC 2.7.8.5
6. Water + PGP(16:0/22:6(4Z,7Z,10Z,13Z,16Z,19Z)) => PG(16:0/22:6(4Z,7Z,10Z,13Z,16Z,19Z)) + Phosphate; catalyst: Phosphatidylglycerophosphatase and protein-tyrosine phosphatase 1 (PTPMT1)
7. CDP-DG(16:1(9Z)/16:1(9Z)) + PG(16:0/22:6(4Z,7Z,10Z,13Z,16Z,19Z)) => Cytidine monophosphate + CL(16:0/22:6(4Z,7Z,10Z,13Z,16Z,19Z)/16:1(9Z)/16:1(9Z)); catalyst: Cardiolipin synthase (CRLS1)

Linked pathways
Glycolysis via Dihydroxyacetone phosphate

References
PMID 16678169, PMID 21173190, PMID 22409430, PMID 18238778, PMID 16460752, PMID 24549054, PMID 7772607, PMID 14702039, PMID 17974005